One subsystem of Bradyrhizobium japonicum USDA 110 (ModelSEED/ProjectNotebooks), a genome-scale metabolic model of Bradyrhizobium diazoefficiens USDA 110: 12 reactions and 20 genes.
The model file names no subsystems; reactions are grouped by the subsystem or pathway that their identifiers have in BiGG, VMH, KEGG or MetaCyc, so a group may be only a fragment of its pathway.

1. ATP:pantothenate 4'-phosphotransferase, EC 2.7.1.33
   PAN + ATP <-> 4-phosphopantothenate + ADP  (cytosol)
   Genes: peg_656

2. (R)-4'-Phosphopantothenate:L-cysteine ligase, EC 6.3.2.5, 6.3.2.51
   4-phosphopantothenate + L-Cysteine + ATP -> AMP + PPi + (R)-4'-Phosphopantothenoyl-L-cysteine  (cytosol)
   Genes: peg_759

3. N-[(R)-4'-Phosphopantothenoyl]-L-cysteine carboxy-lyase, EC 4.1.1.36
   H+ + (R)-4'-Phosphopantothenoyl-L-cysteine -> CO2 + Phosphopantetheine  (cytosol)
   Genes: peg_759

4. [Acyl-carrier-protein] 4'-pantetheine-phosphohydrolase, EC 3.1.4.14
   H2O + ACP <-> Phosphopantetheine + apo-ACP  (cytosol)
   Genes: GAP

5. ATP:pantetheine-4'-phosphate adenylyltransferase, EC 2.7.7.3
   Phosphopantetheine + ATP <-> Dephospho-CoA + PPi  (cytosol)
   Genes: peg_4693

6. ATP:dephospho-CoA 3'-phosphotransferase, EC 2.7.1.24
   Dephospho-CoA + ATP -> ADP + CoA  (cytosol)
   Genes: peg_639

7. CoA:apo-[acyl-carrier-protein] pantetheinephosphotransferase, EC 2.7.8.-, 2.7.8.7
   CoA + apo-ACP <-> Adenosine 3-5-bisphosphate + ACP  (cytosol)
   Genes: peg_5063

8. phosphopantothenate-cysteine ligase, EC 6.3.2.5
   4-phosphopantothenate + CTP + L-Cysteine -> PPi + (R)-4'-Phosphopantothenoyl-L-cysteine + CMP  (cytosol)
   Genes: peg_759

9. 2,3-Dihydroxy-3-methylbutanoate:NADP+ oxidoreductase (isomerizing), EC 1.1.1.86
   H+ + NADPH + ALCTT <-> NADP + 2,3-Dihydroxy-isovalerate  (cytosol)
   Genes: peg_6497 or peg_6335

10. 2,3-Dihydroxy-3-methylbutanoate hydro-lyase, EC 4.2.1.9
   2,3-Dihydroxy-isovalerate -> 3-Methyl-2-oxobutanoate + H2O  (cytosol)
   Genes: peg_4763 or peg_6092 or peg_4536

11. 5,10-Methylenetetrahydrofolate:3-methyl-2-oxobutanoate, EC 2.1.2.11
   3-Methyl-2-oxobutanoate + H2O + 5-10-Methylenetetrahydrofolate <-> 2-Dehydropantoate + Tetrahydrofolate  (cytosol)
   Genes: peg_4048 or peg_2101 or peg_1626

12. (R)-Pantoate:NADP+ 2-oxidoreductase, EC 1.1.1.169
   Pantoate + NADP <-> H+ + NADPH + 2-Dehydropantoate  (cytosol)
   Genes: peg_3147 or peg_134 or peg_6497 or peg_6335 or peg_6396 or peg_4604 or peg_589 or peg_117

Subsystem: Pantothenate and CoA biosynthesis